One subsystem of AGORA2 Escherichia coli KTE112, a genome-scale metabolic model of Escherichia coli KTE112, version 2.01: 17 reactions and 20 genes.

1. ATP phosphoribosyltransferase, EC 2.4.2.17
   ATP + 5-Phospho-alpha-D-ribose 1-diphosphate -> Diphosphate + 1-(5-Phosphoribosyl)-ATP  (cytosol)
   Genes: 1169376.3.2404_1.peg

2. phosphoribosyl-ATP pyrophosphatase, EC 3.6.1.31
   H2O + 1-(5-Phosphoribosyl)-ATP -> H+ + Diphosphate + 1-(5-Phosphoribosyl)-AMP  (cytosol)
   Genes: 1169376.3.2411_5_4.peg

3. phosphoribosyl-AMP cyclohydrolase, EC 3.5.4.19
   H2O + 1-(5-Phosphoribosyl)-AMP -> 1-(5-Phosphoribosyl)-5-[(5-phosphoribosylamino)methylideneamino]imidazole-4-carboxamide  (cytosol)
   Genes: 1169376.3.2411_5_4.peg

4. 1-(5-phosphoribosyl)-5-[(5-phosphoribosylamino)methylideneamino)imidazole-4-carboxamide isomerase, EC 5.3.1.16
   1-(5-Phosphoribosyl)-5-[(5-phosphoribosylamino)methylideneamino]imidazole-4-carboxamide <-> 5-[(5-phospho-1-deoxyribulos-1-ylamino)methylideneamino]-1-(5-phosphoribosyl)imidazole-4-carboxamide  (cytosol)
   Genes: 1169376.3.2409_6.peg

5. Imidazole-glycerol-3-phosphate synthase, EC 2.4.2.-
   L-glutamine + 5-[(5-phospho-1-deoxyribulos-1-ylamino)methylideneamino]-1-(5-phosphoribosyl)imidazole-4-carboxamide -> 5-Amino-1-(5-Phospho-D-ribosyl)imidazole-4-carboxamide + D-erythro-1-(Imidazol-4-yl)glycerol 3-phosphate + L-glutamate + H+  (cytosol)
   Genes: 1169376.3.2408_7.peg

6. imidazoleglycerol-phosphate dehydratase, EC 4.2.1.19
   D-erythro-1-(Imidazol-4-yl)glycerol 3-phosphate -> H2O + 3-(Imidazol-4-yl)-2-oxopropyl phosphate  (cytosol)
   Genes: 1169376.3.2407_11_8.peg

7. Histidinol-phosphate aminotransferase (EC 2.6.1.9)
   2-Oxoglutarate + L-Histidinol phosphate <-> L-glutamate + 3-(Imidazol-4-yl)-2-oxopropyl phosphate  (cytosol)
   Genes: 1169376.3.2406_9.peg

8. formimidoylglutamase, EC 3.5.3.8
   N-Formimidoyl-L-glutamate + H2O + H+ -> Formamide + L-glutamate  (cytosol)
   Genes: WIC_RS03140

9. histidinol-phosphatase, EC 3.1.3.15
   H2O + L-Histidinol phosphate -> L-Histidinol + phosphate  (cytosol)
   Genes: 1169376.3.2407_11_8.peg

10. histidinol dehydrogenase, EC 1.1.1.23
   H2O + L-Histidinol + 2 NAD+ -> 3 H+ + L-histidine + 2 NADH  (cytosol)
   Genes: 1169376.3.2405_15.peg

11. Histidase, EC 4.3.1.3
   L-histidine -> Ammonium + Urocanate  (cytosol)
   Genes: WIC_RS27655 or WP_071591645.1

12. Histidine Decarboxylase, EC 4.1.1.22, 4.1.1.28
   H+ + L-histidine -> CO2 + Histamine  (cytosol)
   Genes: WP_001005579.1 or WIC_RS03375

13. L-histidinol:NAD+ oxidoreductase
   L-Histidinol + NAD+ <-> H+ + L-Histidinal + NADH  (cytosol)
   Genes: (WP_001445890.1 or WIC_RS13410) or (WP_001445890.1 or WIC_RS13410)

14. L-histidinal:NAD+ oxidoreductase
   H2O + L-Histidinal + NAD+ -> 2 H+ + L-histidine + NADH  (cytosol)
   Genes: (WIC_RS13410 or WP_001445890.1) or (WP_001445890.1 or WIC_RS13410)

15. Imidazole Acetaldeyde Dehydrogenase, EC 1.2.1.3
   H2O + imidazole-4-acetaldehyde + NAD+ -> 2 H+ + imidazol-4-ylacetate + NADH  (cytosol)
   Genes: WP_001625177.1 or WP_000153502.1 or WP_001359414.1 or WP_001075665.1

16. iad[c] amidohydrolase, EC 3.5.1.4
   H2O + Indole-3-acetamide -> indole-3-acetate + Ammonium  (cytosol)
   Genes: WIC_RS23410

17. N-Formyl-L-aspartate amidohydrolase
   H2O + N-Formyl-L-aspartate <-> L-aspartate + Formate  (cytosol)
   Genes: WIC_RS14840

Genes: 1169376.3.2404_1.peg, WIC_RS03140, WIC_RS27655, WP_071591645.1, WP_001005579.1, WIC_RS03375, 1169376.3.2405_15.peg, WP_001445890.1, WIC_RS13410, 1169376.3.2407_11_8.peg, 1169376.3.2406_9.peg, 1169376.3.2408_7.peg, WP_001625177.1, WP_000153502.1, WP_001359414.1, WP_001075665.1, WIC_RS23410, WIC_RS14840, 1169376.3.2411_5_4.peg, 1169376.3.2409_6.peg

Subsystem: Histidine metabolism